One subsystem of AGORA2 Helicobacter pylori 2018, a genome-scale metabolic model of Helicobacter pylori 2018, version 2.01: 22 reactions and 11 genes.
Reactions are grouped by the subsystem they have in other AGORA2 strains.

reaction | equation | compartment | EC | gene rule | PMID
alcophosphamide:NAD+ oxidoreductase | Aldophosphamide + H+ + NADH ⇌ Alcophosphamide + NAD+ | cytoplasm | - | HP2018_RS05210 or HP2018_RS07270 | -
2-carboxybenzaldehyde dehydrogenase | H2O + NAD+ + o-Formylbenzoic acid ⇌ 2 H+ + NADH + Phthalate | cytoplasm | - | HP2018_RS05645 or WP_000860967.1 | -
2-chloro-2,5-dihydro-5-oxofuran-2-acetate lyase | H+ + 2,3,5-Trichloro-cis,cis-muconate ⇌ Hydrochloric Acid + 2,5-Dichloro-carboxymethylenebut-2-en-4-olide | cytoplasm | - | WP_014534053.1 | -
3-Chloro-cis,cis-muconate cycloisomerisation | 3-Chloro-cis,cis-muconate + H+ ⇌ Hydrochloric Acid + 4-Carboxymethylenebut-2-en-4-olide | cytoplasm | - | WP_014534053.1 | -
2,5-Dichloro-cis,cis-muconate synthase | Hydrochloric Acid + trans-2-Chlorodienelactone ⇌ 2,5-Dichloro-cis,cis-muconate + H+ | cytoplasm | - | WP_014534053.1 | -
cis-3-Chloro-2-propene-1-ol:NAD+ oxidoreductase | cis-3-Chloro-2-propene-1-ol + NAD+ ⇌ cis-3-Chloroallyl aldehyde + H+ + NADH | cytoplasm | - | HP2018_RS07270 or HP2018_RS05210 | -
5-deoxy-5-fluorocytidine aminohydrolase | 5-Deoxy-5-fluorocytidine + H2O + H+ ⇌ 5-Deoxy-5-fluorouridine + Ammonium | cytoplasm | - | HP2018_RS02750 | -
formaldehyde:NAD+ oxidoreductase (mycothiol-formylating) | formaldehyde + Mycothiol + NAD+ ⇌ H+ + NADH + S-Formylmycothiol | cytoplasm | - | HP2018_RS05645 or WP_000860967.1 | -
5-fluoromuconolactone lyase (decyclizing) | 2-Fluoro-cis,cis-muconate + H+ ⇌ 5-Fluoromuconolactone | cytoplasm | - | WP_014534053.1 | -
ATP:guanidinoethyyl-methyl-phosphate phosphotransferase | ATP + Guanidinoethyl methyl phosphate ⇌ ADP + H+ + N-Phosphoguanidinoethyl methyl phosphate | cytoplasm | - | HP2018_RS02175 | -
Trichloroethanol:NAD+ Oxidoreductase | Chloral Hydrate + H+ + NADH → Trichloroethanol + H2O + NAD+ | cytoplasm | 1.1.1.1 | HP2018_RS05210 or HP2018_RS07270 | -
4-Hydroxymethylsalicylaldehyde: NAD+ Oxidoreductase | 2-Hydroxy-4-hydroxymethyl-benzaldehyde + H2O + NAD+ ⇌ 4-Hydroxymethylsalicylate + 2 H+ + NADH | cytoplasm | - | HP2018_RS05645 or WP_000860967.1 | -
1-Hydroxy-2-naphthaldehyde: NAD+ Oxidoreductase | 1-Hydroxy-2-naphthaldehyde + H2O + NAD+ ⇌ 1-Hydroxy-2-naphthoate + 2 H+ + NADH | cytoplasm | - | HP2018_RS05645 or WP_000860967.1 | -
4-hydroxy-5-phenyltetrahydro-1,3-oxazin-2-one:NAD+ oxidoreductase | 4-Hydroxy-5-phenyltetrahydro-1,3-oxazin-2-one + NAD+ ⇌ 5-Phenyl-1,3-oxazinane-2,4-dione + H+ + NADH | cytoplasm | - | HP2018_RS05210 or HP2018_RS07270 | -
ATP:5-methyldeoxycytidine-5-phosphate phosphotransferase | ATP + Deoxy-5-methylcytidylate ⇌ 5-Methyldeoxycytidine diphosphate + ADP | cytoplasm | - | WP_001148063.1 | -
3-Methylsalicylaldehyde: NAD+ Oxidoreductase | H2O + 2-Hydroxy-3-methylbenzaldehyde + NAD+ ⇌ 3-Methylsalicylate + 2 H+ + NADH | cytoplasm | - | WP_000860967.1 or HP2018_RS05645 | -
1-Naphthaldehyde: NAD+ Oxidoreductase | 1-Naphthaldehyde + H2O + NAD+ ⇌ alpha-Naphthoic acid + 2 H+ + NADH | cytoplasm | - | HP2018_RS05645 or WP_000860967.1 | -
2-Naphthaldehyde: NAD+ Oxidoreductase | 2-Naphthaldehyde + H2O + NAD+ ⇌ beta-Naphthoic acid + 2 H+ + NADH | cytoplasm | - | WP_000860967.1 or HP2018_RS05645 | -
2-phenyl-1,3-propanediol monocarbamate:NAD+ oxidoreductase | 2-Phenyl-1,3-propanediol monocarbamate + NAD+ ⇌ 3-Carbamoyl-2-phenylpropionaldehyde + H+ + NADH | cytoplasm | - | HP2018_RS05210 or HP2018_RS07270 | -
trans-3-Chloro-2-propene-1-ol:NAD+ oxidoreductase | NAD+ + trans-3-Chloro-2-propene-1-ol ⇌ H+ + NADH + trans-3-Chloroallyl aldehyde | cytoplasm | - | HP2018_RS07270 or HP2018_RS05210 | -
6-thioinosine 5-monophosphate:NAD+ oxidoreductase | 6-Thioinosine 5-monophosphate + H2O + NAD+ ⇌ 6-Thioxanthine 5-monophosphate + H+ + NADH | cytoplasm | - | WP_001223736.1 | -
ATP:viomycin O-phosphotransferase | ATP + Viomycin ⇌ ADP + H+ + O-Phosphoviomycin | cytoplasm | - | HP2018_RS03345 or WP_001279195.1 | -

Genes: HP2018_RS05210, HP2018_RS07270, HP2018_RS05645, WP_000860967.1, WP_014534053.1, HP2018_RS02750, HP2018_RS02175, WP_001148063.1, WP_001223736.1, HP2018_RS03345, WP_001279195.1

Subsystem: Xenobiotics metabolism